Gut microbiome atlas model msp_0263: Phenylalanine metabolism
Organism: Bifidobacterium adolescentis (metagenomic species pangenome msp_0263)
7 reactions.
The model file names no subsystems; reactions are grouped by the subsystem or pathway that their identifiers have in BiGG, VMH, KEGG or MetaCyc, so a group may be only a fragment of its pathway.

1. acetaldehyde:NAD+ oxidoreductase (CoA-acetylating), EC 1.2.1.10
   NAD + CoA + Acetaldehyde -> NADH + Acetyl-CoA + H+  (cytosol)

2. L-Phenylalanine:2-oxoglutarate aminotransferase, EC 2.6.1.1, 2.6.1.1, 2.6.1.9, 2.6.1.5, 2.6.1.57, 2.6.1.58, 2.6.1.9
   2-Oxoglutarate + L-Phenylalanine <-> L-Glutamate + Phenylpyruvate  (cytosol)

3. 4-hydroxy-2-oxopentanoate pyruvate-lyase, EC 4.1.3.39
   Pyruvate + Acetaldehyde <-> 4-Hydroxy-2-oxovalerate  (cytosol)

4. Phenylpyruvate keto-enol-isomerase, EC 5.3.2.1
   enol-Phenylpyruvate -> Phenylpyruvate  (cytosol)

5. S-Adenosyl-L-methionine:caffeoyl-CoA 3-O-methyltransferase, EC 2.1.1.104
   S-Adenosyl-L-methionine + Caffeoyl-CoA -> S-Adenosyl-homocysteine + H+ + Feruloyl-CoA  (cytosol)

6. Phenylglyoxylate:NAD+ oxidoreductase, EC 1.2.1.58
   NAD + CoA + Benzoylformate -> NADH + CO2 + Benzoyl-CoA  (cytosol)

7. Phenylacetate:CoA ligase, EC 6.2.1.30
   ATP + CoA + PACT -> PPi + AMP + Phenylacetyl-CoA  (cytosol)